SRR9222242.asm1 (Gibbons-Lab/2021_microbiome_course_data): Starch and sucrose metabolism
Organism: an organism or community that the file does not name
16 reactions and 13 genes.
The model file names no subsystems; reactions are grouped by the subsystem or pathway that their identifiers have in BiGG, VMH, KEGG or MetaCyc, so a group may be only a fragment of its pathway.

1. 6PHBG_2
   Cellobiose 6 phosphate C12H21O14P + H2O => D-Glucose 6-phosphate + D-Glucose + 2 H+  (cytosol)
   Genes: k141_107_226 or k141_11_41

2. Maltose 6  phosphate glucosidase, EC 3.2.1.122
   H2O + Maltose 6'-phosphate <=> D-Glucose 6-phosphate + D-Glucose  (cytosol)
   Genes: k141_11_41

3. Beta-glucosidase, EC 3.2.1.21, 3.2.1.74
   Cellobiose + H2O <=> 2 D-Glucose  (cytosol)
   Genes: k141_11_41

4. Beta-glucoside kinase
   ATP + Cellobiose + H2O => ADP + D-Glucose 6-phosphate + D-Glucose + H+  (cytosol)
   Genes: k141_113_46

5. FFSD_2
   H2O + Sucrose 6-phosphate => Beta-D-fructose + D-Glucose 6-phosphate  (cytosol)
   Genes: k141_17_25

6. Glycogen synthase  ADPGlc   4 units
   4 ADPglucose => 4 ADP + Glycogen 4 units linear glucan + 4 H+  (cytosol)
   Genes: k141_98_193

7. 1 4 alpha glucan branching enzyme  glyg4n   bglyg4n
   Glycogen 4 units linear glucan => Branching glycogen 4 units  (cytosol)
   Genes: k141_98_190

8. Glycogen phosphorylase  4 units
   Branching glycogen 4 units + 4 Phosphate => 4 D-Glucose 1-phosphate  (cytosol)
   Genes: k141_98_194

9. Glycogen debranching enzyme  bglyg4n   glyg4n
   Branching glycogen 4 units => Glycogen 4 units linear glucan  (cytosol)
   Genes: k141_98_189

10. Glycogen phosphorylase  4 units
   Glycogen 4 units linear glucan + 4 Phosphate => 4 D-Glucose 1-phosphate  (cytosol)
   Genes: k141_98_194

11. Isoamylase
   Branching glycogen 4 units + H2O => Maltotetraose  (cytosol)
   Genes: k141_98_189

12. RXN-12960
   ATP + Maltose <=> ADP + H+ + Alpha-maltose 1-phosphate  (cytosol)
   Genes: k141_74_30

13. Maltosyltransferase  4 units specific
   2 Alpha-maltose 1-phosphate => Glycogen 4 units linear glucan + 2 Phosphate  (cytosol)

14. Alpha glucosidase, EC 3.2.1.20
   H2O + Maltose => 2 D-Glucose  (cytosol)
   Genes: k141_107_197 or k141_36_5 or k141_74_30

15. MNXR86162
   Maltose + Phosphate => H2O + Maltose 6'-phosphate  (cytosol)
   Genes: k141_87_3

16. PGMT_2
   Beta D Glucose 1 phosphate => D-Glucose 6-phosphate  (cytosol)
   Genes: k141_98_8